iBB1018 (extrevaro/e-merlin): Terpenoid backbone biosynthesis
Organism: Bacillus subtilis subsp. subtilis str. 168
3 reactions and 3 genes.
The model file names no subsystems; reactions are grouped by the subsystem or pathway that their identifiers have in BiGG, VMH, KEGG or MetaCyc, so a group may be only a fragment of its pathway.

reaction | equation | compartment | EC | gene rule | PMID
GGTT: Geranylgeranyltranstransferase | Geranylgeranyl_diphosphate + Isopentenyldiphosphate -> All trans Pentaprenyl diphosphate + PPi | cytosol | 2.5.1.81 | hepT and hepS | -
PPTT: Trans pentaprenyltranstransferase | Isopentenyldiphosphate + All trans Pentaprenyl diphosphate -> all-trans-Hexaprenyl_diphosphate + PPi | cytosol | 2.5.1.- | hepT and hepS | -
HMGL: (S)-3-Hydroxy-3-methylglutaryl-CoA acetoacetate-lyase | Hydroxymethylglutaryl CoA -> Acetoacetate + Acetyl-CoA | cytosol | 4.1.3.4 | ldeG | -

Genes: hepT, hepS, ldeG